SRR9222096.asm1 (Gibbons-Lab/2021_microbiome_course_data): Transport, Inner Membrane (part 2 of 2)
Organism: an organism or community that the file does not name
186 reactions and 78 genes.
The model file names no subsystems; reactions are grouped by the subsystem or pathway that their identifiers have in BiGG, VMH, KEGG or MetaCyc, so a group may be only a fragment of its pathway.

102. Ornithine transport via ABC system (periplasm) (ORNabcpp), EC 3.6.3.21
   ATP [cytosol] + H2O [cytosol] + Ornithine [periplasm] → ADP [cytosol] + H+ [cytosol] + Ornithine [cytosol] + Phosphate [cytosol]
   Genes: k141_543_46

103. Phosphatidate transport via ABC system (n-C12:0, periplasm) (PA120abcpp)
   ATP [cytosol] + H2O [cytosol] + 1,2-didodecanoyl-sn-glycerol 3-phosphate [cytosol] → ADP [cytosol] + H+ [cytosol] + 1,2-didodecanoyl-sn-glycerol 3-phosphate [periplasm] + Phosphate [cytosol]
   Genes: k141_413_89

104. Phosphatidate transport via ABC system (n-C14:0, periplasm) (PA140abcpp)
   ATP [cytosol] + H2O [cytosol] + 1,2-ditetradecanoyl-sn-glycerol 3-phosphate [cytosol] → ADP [cytosol] + H+ [cytosol] + 1,2-ditetradecanoyl-sn-glycerol 3-phosphate [periplasm] + Phosphate [cytosol]
   Genes: k141_413_89

105. Phosphatidate transport via ABC system (n-C14:1, periplasm) (PA141abcpp)
   ATP [cytosol] + H2O [cytosol] + 1,2-ditetradec-7-enoyl-sn-glycerol 3-phosphate [cytosol] → ADP [cytosol] + H+ [cytosol] + 1,2-ditetradec-7-enoyl-sn-glycerol 3-phosphate [periplasm] + Phosphate [cytosol]
   Genes: k141_413_89

106. Phosphatidate transport via ABC system (n-C16:0, periplasm) (PA160abcpp)
   ATP [cytosol] + H2O [cytosol] + 1,2-dihexadecanoyl-sn-glycerol 3-phosphate [cytosol] → ADP [cytosol] + H+ [cytosol] + 1,2-dihexadecanoyl-sn-glycerol 3-phosphate [periplasm] + Phosphate [cytosol]
   Genes: k141_413_89

107. Phosphatidate transport via ABC system (n-C16:1, periplasm) (PA161abcpp)
   ATP [cytosol] + H2O [cytosol] + 1,2-dihexadec-9-enoyl-sn-glycerol 3-phosphate [cytosol] → ADP [cytosol] + H+ [cytosol] + 1,2-dihexadec-9-enoyl-sn-glycerol 3-phosphate [periplasm] + Phosphate [cytosol]
   Genes: k141_413_89

108. Phosphatidate transport via ABC system (n-C18:0, periplasm) (PA180abcpp)
   ATP [cytosol] + H2O [cytosol] + 1,2-dioctadecanoyl-sn-glycerol 3-phosphate [cytosol] → ADP [cytosol] + H+ [cytosol] + 1,2-dioctadecanoyl-sn-glycerol 3-phosphate [periplasm] + Phosphate [cytosol]
   Genes: k141_413_89

109. Phosphatidate transport via ABC system (n-C18:1, periplasm) (PA181abcpp)
   ATP [cytosol] + H2O [cytosol] + 1,2-dioctadec-11-enoyl-sn-glycerol 3-phosphate [cytosol] → ADP [cytosol] + H+ [cytosol] + 1,2-dioctadec-11-enoyl-sn-glycerol 3-phosphate [periplasm] + Phosphate [cytosol]
   Genes: k141_413_89

110. Phosphatidylethanolamine transport via ABC system (n-C12:0, periplasm) (PE120abcpp)
   ATP [cytosol] + H2O [cytosol] + Phosphatidylethanolamine (didodecanoyl, n-C12:0) [cytosol] → ADP [cytosol] + H+ [cytosol] + Phosphatidylethanolamine (didodecanoyl, n-C12:0) [periplasm] + Phosphate [cytosol]
   Genes: k141_413_89

111. Phosphatidylethanolamine transport via ABC system (n-C14:0, periplasm) (PE140abcpp)
   ATP [cytosol] + H2O [cytosol] + Phosphatidylethanolamine (ditetradecanoyl, n-C14:0) [cytosol] → ADP [cytosol] + H+ [cytosol] + Phosphatidylethanolamine (ditetradecanoyl, n-C14:0) [periplasm] + Phosphate [cytosol]
   Genes: k141_413_89

112. Phosphatidylethanolamine transport via ABC system (n-C14:1, periplasm) (PE141abcpp)
   ATP [cytosol] + H2O [cytosol] + Phosphatidylethanolamine (ditetradec-7-enoyl, n-C14:1) [cytosol] → ADP [cytosol] + H+ [cytosol] + Phosphatidylethanolamine (ditetradec-7-enoyl, n-C14:1) [periplasm] + Phosphate [cytosol]
   Genes: k141_413_89

113. Phosphatidylethanolamine transport via ABC system (n-C16:0, periplasm) (PE160abcpp)
   ATP [cytosol] + H2O [cytosol] + Phosphatidylethanolamine (dihexadecanoyl, n-C16:0) [cytosol] → ADP [cytosol] + H+ [cytosol] + Phosphatidylethanolamine (dihexadecanoyl, n-C16:0) [periplasm] + Phosphate [cytosol]
   Genes: k141_413_89

114. Phosphatidylethanolamine transport via ABC system (n-C16:1, periplasm) (PE161abcpp)
   ATP [cytosol] + H2O [cytosol] + Phosphatidylethanolamine (dihexadec-9enoyl, n-C16:1) [cytosol] → ADP [cytosol] + H+ [cytosol] + Phosphatidylethanolamine (dihexadec-9enoyl, n-C16:1) [periplasm] + Phosphate [cytosol]
   Genes: k141_413_89

115. Phosphatidylethanolamine transport via ABC system (n-C18:0, periplasm) (PE180abcpp)
   ATP [cytosol] + H2O [cytosol] + Phosphatidylethanolamine (dioctadecanoyl, n-C18:0) [cytosol] → ADP [cytosol] + H+ [cytosol] + Phosphatidylethanolamine (dioctadecanoyl, n-C18:0) [periplasm] + Phosphate [cytosol]
   Genes: k141_413_89

116. Phosphatidylethanolamine transport via ABC system (n-C18:1, periplasm) (PE181abcpp)
   ATP [cytosol] + H2O [cytosol] + Phosphatidylethanolamine (dioctadec-11-enoyl, n-C18:1) [cytosol] → ADP [cytosol] + H+ [cytosol] + Phosphatidylethanolamine (dioctadec-11-enoyl, n-C18:1) [periplasm] + Phosphate [cytosol]
   Genes: k141_413_89

117. Phosphatidylglycerol transport via ABC system (n-C12:0, periplasm) (PG120abcpp)
   ATP [cytosol] + H2O [cytosol] + Phosphatidylglycerol (didodecanoyl, n-C12:0) [cytosol] → ADP [cytosol] + H+ [cytosol] + Phosphatidylglycerol (didodecanoyl, n-C12:0) [periplasm] + Phosphate [cytosol]
   Genes: k141_413_89

118. Phosphatidylglycerol transport via ABC system (n-C14:0, periplasm) (PG140abcpp)
   ATP [cytosol] + H2O [cytosol] + Phosphatidylglycerol (ditetradecanoyl, n-C14:0) [cytosol] → ADP [cytosol] + H+ [cytosol] + Phosphatidylglycerol (ditetradecanoyl, n-C14:0) [periplasm] + Phosphate [cytosol]
   Genes: k141_413_89

119. Phosphatidylglycerol transport via ABC system (n-C14:1, periplasm) (PG141abcpp)
   ATP [cytosol] + H2O [cytosol] + Phosphatidylglycerol (ditetradec-7-enoyl, n-C14:1) [cytosol] → ADP [cytosol] + H+ [cytosol] + Phosphatidylglycerol (ditetradec-7-enoyl, n-C14:1) [periplasm] + Phosphate [cytosol]
   Genes: k141_413_89

120. Phosphatidylglycerol transport via ABC system (n-C16:0, periplasm) (PG160abcpp)
   ATP [cytosol] + H2O [cytosol] + Phosphatidylglycerol (dihexadecanoyl, n-C16:0) [cytosol] → ADP [cytosol] + H+ [cytosol] + Phosphatidylglycerol (dihexadecanoyl, n-C16:0) [periplasm] + Phosphate [cytosol]
   Genes: k141_413_89

121. Phosphatidylglycerol transport via ABC system (n-C16:1, periplasm) (PG161abcpp)
   ATP [cytosol] + H2O [cytosol] + Phosphatidylglycerol (dihexadec-9-enoyl, n-C16:1) [cytosol] → ADP [cytosol] + H+ [cytosol] + Phosphatidylglycerol (dihexadec-9-enoyl, n-C16:1) [periplasm] + Phosphate [cytosol]
   Genes: k141_413_89

122. Phosphatidylglycerol transport via ABC system (n-C18:0, periplasm) (PG180abcpp)
   ATP [cytosol] + H2O [cytosol] + Phosphatidylglycerol (dioctadecanoyl, n-C18:0) [cytosol] → ADP [cytosol] + H+ [cytosol] + Phosphatidylglycerol (dioctadecanoyl, n-C18:0) [periplasm] + Phosphate [cytosol]
   Genes: k141_413_89

123. Phosphatidylglycerol transport via ABC system (n-C18:1, periplasm) (PG181abcpp)
   ATP [cytosol] + H2O [cytosol] + Phosphatidylglycerol (dioctadec-11-enoyl, n-C18:1) [cytosol] → ADP [cytosol] + H+ [cytosol] + Phosphatidylglycerol (dioctadec-11-enoyl, n-C18:1) [periplasm] + Phosphate [cytosol]
   Genes: k141_413_89

124. Phosphatidylglycerophosphate transport via ABC system (n-C14:0, periplasm) (PGP140abcpp)
   ATP [cytosol] + H2O [cytosol] + Phosphatidylglycerophosphate (ditetradecanoyl, n-C14:0) [cytosol] → ADP [cytosol] + H+ [cytosol] + Phosphatidylglycerophosphate (ditetradecanoyl, n-C14:0) [periplasm] + Phosphate [cytosol]
   Genes: k141_413_89

125. Phosphatidylglycerophosphate transport via ABC system (n-C14:1, periplasm) (PGP141abcpp)
   ATP [cytosol] + H2O [cytosol] + Phosphatidylglycerophosphate (ditetradec-7-enoyl, n-C14:1) [cytosol] → ADP [cytosol] + H+ [cytosol] + Phosphatidylglycerophosphate (ditetradec-7-enoyl, n-C14:1) [periplasm] + Phosphate [cytosol]
   Genes: k141_413_89

126. Phosphatidylglycerophosphate transport via ABC system (n-C18:0, periplasm) (PGP180abcpp)
   ATP [cytosol] + H2O [cytosol] + Phosphatidylglycerophosphate (dioctadecanoyl, n-C18:0) [cytosol] → ADP [cytosol] + H+ [cytosol] + Phosphatidylglycerophosphate (dioctadecanoyl, n-C18:0) [periplasm] + Phosphate [cytosol]
   Genes: k141_413_89

127. Phosphatidylglycerophosphate transport via ABC system (n-C18:1, periplasm) (PGP181abcpp)
   ATP [cytosol] + H2O [cytosol] + Phosphatidylglycerophosphate (dioctadec-11-enoyl, n-C18:1) [cytosol] → ADP [cytosol] + H+ [cytosol] + Phosphatidylglycerophosphate (dioctadec-11-enoyl, n-C18:1) [periplasm] + Phosphate [cytosol]
   Genes: k141_413_89

128. Protoheme transport via ABC system  periplasm to cytosol (PHEME2abcpp)
   ATP [cytosol] + H2O [cytosol] + Protoheme [periplasm] → ADP [cytosol] + H+ [cytosol] + Protoheme [cytosol] + Phosphate [cytosol]
   Genes: k141_377_3 and k141_65_98

129. Phosphate transport in via three Na+ symporter (periplasm) (PIt7ipp)
   3 Sodium [periplasm] + Phosphate [periplasm] → 3 Sodium [cytosol] + Phosphate [cytosol]
   Genes: k141_50_113

130. Inorganic diphosphatase (one proton translocation) (periplasm) (PPA_1pp), EC 3.6.1.1
   H2O [cytosol] + Diphosphate [cytosol] → H+ [periplasm] + 2 Phosphate [cytosol]
   Genes: k141_73_140

131. L-Prolinylglycine (Pro-Gly) transport via ABC system (periplasm) (PROGLYabcpp)
   ATP [cytosol] + H2O [cytosol] + L-Prolinylglycine [periplasm] → ADP [cytosol] + H+ [cytosol] + Phosphate [cytosol] + L-Prolinylglycine [cytosol]

132. L-proline transport via ABC system (periplasm) (PROabcpp)
   ATP [cytosol] + H2O [cytosol] + L-Proline [periplasm] → ADP [cytosol] + H+ [cytosol] + Phosphate [cytosol] + L-Proline [cytosol]
   Genes: k141_129_34 or k141_32_58 or k141_413_59 or k141_526_15 or (k141_32_58 and k141_32_59)

133. Putrescine transport via ABC system (periplasm) (PTRCabcpp), EC 3.6.3.31
   ATP [cytosol] + H2O [cytosol] + Putrescine [periplasm] → ADP [cytosol] + H+ [cytosol] + Phosphate [cytosol] + Putrescine [cytosol]
   Genes: k141_479_69 or (k141_413_62 and k141_479_70 and k141_479_71) or (k141_413_62 and k141_479_71 and k141_479_72) or (k141_479_69 and k141_479_70 and k141_479_71) or (k141_479_69 and k141_479_71 and k141_479_72) or (k141_413_62 and k141_479_70 and k141_479_71 and k141_479_72)

134. Putrescine transport in via proton symport (PTRCt2pp)
   H+ [periplasm] + Putrescine [periplasm] → H+ [cytosol] + Putrescine [cytosol]
   Genes: k141_65_34

135. P methyltoluene passive diffusion (P_XYLtpp)
   P-methyltoluene [periplasm] → P-methyltoluene [cytosol]

136. R 3 Hydroxy acid transport diffusion C121d6   periplasm (RHA121d6tpp)
   3 Hydroxydodecanoic 6 en acid [periplasm] ⇌ 3 Hydroxydodecanoic 6 en acid [cytosol]

137. D-ribose transport via ABC system (periplasm) (RIBabcpp), EC 3.6.3.17
   ATP [cytosol] + H2O [cytosol] + D-Ribose [periplasm] → ADP [cytosol] + H+ [cytosol] + Phosphate [cytosol] + D-Ribose [cytosol]
   Genes: k141_425_1 or k141_543_24 or k141_543_46

138. L-rhamnose transport via proton symport (periplasm) (RMNtpp)
   H+ [periplasm] + L-Rhamnose [periplasm] → H+ [cytosol] + L-Rhamnose [cytosol]
   Genes: k141_377_65

139. Salmochelin S4 transport via ABC system periplasm (SALCHS4abcpp)
   ATP [cytosol] + H2O [cytosol] + Salmochelin-S4 [cytosol] → ADP [cytosol] + H+ [cytosol] + Phosphate [cytosol] + Salmochelin-S4 [periplasm]
   Genes: k141_73_28

140. Sulfite transport via ABC system (periplasm) (SO3abcpp)
   ATP [cytosol] + H2O [cytosol] + Sulfite [periplasm] → ADP [cytosol] + H+ [cytosol] + Phosphate [cytosol] + Sulfite [cytosol]
   Genes: k141_543_14 or (k141_479_70 and k141_543_14)

141. Sulfate transport via sodium symport (SO4t4pp_1)
   Sodium [periplasm] + Sulfate [periplasm] → Sodium [cytosol] + Sulfate [cytosol]
   Genes: k141_177_24

142. D-tartrate transport via proton symport (3 H) (periplasm) (TARTt2_3pp)
   3 H+ [periplasm] + D-tartrate [periplasm] → 3 H+ [cytosol] + D-tartrate [cytosol]
   Genes: k141_526_143

143. Thymidine transport in via proton symport (periplasm) (THMDt2pp)
   H+ [periplasm] + Thymidine [periplasm] → H+ [cytosol] + Thymidine [cytosol]
   Genes: k141_510_30

144. L-threonine transport via ABC system (periplasm) (THRabcpp)
   ATP [cytosol] + H2O [cytosol] + L-Threonine [periplasm] → ADP [cytosol] + H+ [cytosol] + Phosphate [cytosol] + L-Threonine [cytosol]
   Genes: k141_413_59 or (k141_377_83 and k141_413_59)

145. L-threonine  via sodium symport (periplasm) (THRt4pp)
   Sodium [periplasm] + L-Threonine [periplasm] → Sodium [cytosol] + L-Threonine [cytosol]
   Genes: k141_75_68

146. Trinitrotoluene transport via diffusion  periplasm to cytosol  irreversible (TNTtpp)
   2 4 6 Trinitrotoluene [periplasm] → 2 4 6 Trinitrotoluene [cytosol]

147. Toluene transport in via proton symport (TOLt2pp)
   H+ [periplasm] + Toluene [periplasm] → H+ [cytosol] + Toluene [cytosol]

148. Tetracycline transport (TTRCYCt2pp)
   H+ [periplasm] + Tetracycline [periplasm] → H+ [cytosol] + Tetracycline [cytosol]

149. Uracil transport in via proton symport (periplasm) (URAt2pp)
   H+ [periplasm] + Uracil [periplasm] → H+ [cytosol] + Uracil [cytosol]
   Genes: k141_421_64

150. L-valine transport via ABC system (periplasm) (VALabcpp)
   ATP [cytosol] + H2O [cytosol] + L-Valine [periplasm] → ADP [cytosol] + H+ [cytosol] + Phosphate [cytosol] + L-Valine [cytosol]
   Genes: k141_129_34 or k141_145_45 or k141_413_59 or (k141_377_83 and k141_413_59)

151. Xanthine transport in via proton symport (periplasm) (XANt2pp)
   H+ [periplasm] + Xanthine [periplasm] → H+ [cytosol] + Xanthine [cytosol]
   Genes: k141_421_64

152. Xanthine reversible transport (periplasm) (XANtpp)
   Xanthine [periplasm] ⇌ Xanthine [cytosol]

153. D-xylose transport via ABC system (periplasm) (XYLabcpp)
   ATP [cytosol] + H2O [cytosol] + D-Xylose [periplasm] → ADP [cytosol] + H+ [cytosol] + Phosphate [cytosol] + D-Xylose [cytosol]
   Genes: k141_377_82

154. D-xylose transport in via proton symport (periplasm) (XYLt2pp)
   H+ [periplasm] + D-Xylose [periplasm] → H+ [cytosol] + D-Xylose [cytosol]
   Genes: k141_177_119 or k141_32_20

155. Zinc transport out via antiport (periplasm) (ZN2t4pp)
   H+ [periplasm] + Potassium [periplasm] + Zinc [cytosol] → H+ [cytosol] + Potassium [cytosol] + Zinc [periplasm]
   Genes: (k141_100_85 and k141_100_87) or (k141_177_137 and k141_189_22) or (k141_100_85 and k141_100_87 and k141_54_15) or (k141_177_137 and k141_189_22 and k141_54_15)

156. Autoinducer-2 ABC transporter (AI2abcpp)
   ATP [cytosol] + H2O [cytosol] + (2R,4S)-2-methyl-2,3,3,4-tetrahydroxytetrahydrofuran [periplasm] → ADP [cytosol] + H+ [cytosol] + (2R,4S)-2-methyl-2,3,3,4-tetrahydroxytetrahydrofuran [cytosol] + Phosphate [cytosol]
   Genes: k141_526_15

157. Quorum signal AI-2 exporter (AI2tpp)
   (2R,4S)-2-methyl-2,3,3,4-tetrahydroxytetrahydrofuran [cytosol] → (2R,4S)-2-methyl-2,3,3,4-tetrahydroxytetrahydrofuran [periplasm]

158. L-alanine transport via ABC system (periplasm) (ALAabcpp)
   L-Alanine [periplasm] + ATP [cytosol] + H2O [cytosol] → ADP [cytosol] + L-Alanine [cytosol] + H+ [cytosol] + Phosphate [cytosol]
   Genes: k141_413_59 or (k141_377_83 and k141_413_59)

159. L-alanine export via facilited diffusion (ALAtpp)
   L-Alanine [cytosol] → L-Alanine [periplasm]

160. L-alanine transport in via sodium symport (periplasm) (ALAt4pp)
   L-Alanine [periplasm] + Sodium [periplasm] → L-Alanine [cytosol] + Sodium [cytosol]
   Genes: k141_543_27

161. L-arabinose transport via ABC system (periplasm) (ARBabcpp), EC 3.6.3.17
   L-Arabinose [periplasm] + ATP [cytosol] + H2O [cytosol] → ADP [cytosol] + L-Arabinose [cytosol] + H+ [cytosol] + Phosphate [cytosol]
   Genes: k141_421_129

162. L-arabinose transport via proton antiport (periplasm) (ARBt3ipp)
   L-Arabinose [cytosol] + H+ [periplasm] → L-Arabinose [periplasm] + H+ [cytosol]

163. L-arabinose transport via proton symport (periplasm) (ARBt2rpp)
   L-Arabinose [periplasm] + H+ [periplasm] → L-Arabinose [cytosol] + H+ [cytosol]
   Genes: k141_177_119

164. Lysine/Cadaverine antiporter (periplasm) (CADVtpp)
   1,5-Diaminopentane [cytosol] + H+ [periplasm] + L-Lysine [periplasm] → 1,5-Diaminopentane [periplasm] + H+ [cytosol] + L-Lysine [cytosol]

165. L-lysine transport out via proton antiport (cytoplasm to periplasm) (LYSt3pp)
   H+ [periplasm] + L-Lysine [cytosol] → H+ [cytosol] + L-Lysine [periplasm]
   Genes: k141_75_77

166. L-lysine transport via ABC system (periplasm) (LYSabcpp), EC 3.6.3.21
   ATP [cytosol] + H2O [cytosol] + L-Lysine [periplasm] → ADP [cytosol] + H+ [cytosol] + L-Lysine [cytosol] + Phosphate [cytosol]
   Genes: k141_145_45 or k141_543_46

167. Chromate transport via ABC system (periplasm) (CRO4abcpp)
   ATP [cytosol] + Chromate [periplasm] + H2O [cytosol] → ADP [cytosol] + Chromate [cytosol] + H+ [cytosol] + Phosphate [cytosol]
   Genes: k141_543_14 or (k141_479_70 and k141_543_14)

168. Chromate transport out via proton antiport (cytoplasm to periplasm) (CRO4t3pp)
   Chromate [cytosol] + H+ [periplasm] → Chromate [periplasm] + H+ [cytosol]
   Genes: k141_385_42

169. L-cysteine export via ABC system (cytoplasm to periplasm) (CYSabc2pp), EC 3.6.3.21
   ATP [cytosol] + L-Cysteine [cytosol] + H2O [cytosol] → ADP [cytosol] + L-Cysteine [periplasm] + H+ [cytosol] + Phosphate [cytosol]
   Genes: k141_413_89 or k141_65_15 or k141_79_1

170. L-cysteine uptake via ABC system (periplasm) (CYSabcpp), EC 3.6.3.21
   ATP [cytosol] + L-Cysteine [periplasm] + H2O [cytosol] → ADP [cytosol] + L-Cysteine [cytosol] + H+ [cytosol] + Phosphate [cytosol]
   Genes: k141_543_14

171. L-cysteine export via facilitated transport (CYStpp)
   L-Cysteine [cytosol] → L-Cysteine [periplasm]
   Genes: k141_213_10

172. D-arabinose transport via ABC system (periplasm) (DARBabcpp)
   D Arabinose [periplasm] + ATP [cytosol] + H2O [cytosol] → ADP [cytosol] + D Arabinose [cytosol] + H+ [cytosol] + Phosphate [cytosol]
   Genes: k141_421_129

173. D-arabinose transport via proton antiport (periplasm) (DARBt3ipp)
   D Arabinose [cytosol] + H+ [periplasm] → D Arabinose [periplasm] + H+ [cytosol]

174. D-arabinose transport via proton symport (periplasm) (DARBt2rpp)
   D Arabinose [periplasm] + H+ [periplasm] → D Arabinose [cytosol] + H+ [cytosol]
   Genes: k141_177_119

175. Iron (II) transport via ABC system (GTP) (periplasm) (FE2Gabcpp)
   Fe2+ [periplasm] + GTP [cytosol] + H2O [cytosol] → Fe2+ [cytosol] + GDP [cytosol] + H+ [cytosol] + Phosphate [cytosol]
   Genes: k141_421_114

176. Iron(II) transport out via antiport (periplasm) (FE2t4pp)
   Fe2+ [cytosol] + H+ [periplasm] + Potassium [periplasm] → Fe2+ [periplasm] + H+ [cytosol] + Potassium [cytosol]
   Genes: (k141_100_85 and k141_100_87) or (k141_177_137 and k141_189_22) or (k141_100_85 and k141_100_87 and k141_54_15) or (k141_177_137 and k141_189_22 and k141_54_15)

177. Glycine betaine transport via ABC system (periplasm) (GLYBabcpp)
   ATP [cytosol] + Glycine betaine [periplasm] + H2O [cytosol] → ADP [cytosol] + Glycine betaine [cytosol] + H+ [cytosol] + Phosphate [cytosol]
   Genes: k141_32_58 or k141_377_83 or k141_526_15 or (k141_32_58 and k141_32_59) or (k141_32_58 and k141_32_59 and k141_32_60)

178. Glycine betaine transport via proton antiport (periplasm) (GLYBt3pp)
   Glycine betaine [cytosol] + H+ [periplasm] → Glycine betaine [periplasm] + H+ [cytosol]

179. Glycine transport in via sodium symport (periplasm) (GLYt4pp)
   Glycine [periplasm] + Sodium [periplasm] → Glycine [cytosol] + Sodium [cytosol]
   Genes: k141_543_27

180. Glycine transport via facillitated diffusion (GLYtpp)
   Glycine [cytosol] ⇌ Glycine [periplasm]

181. Manganese transport in via permease (no H+) (MN2tipp)
   Manganese [cytosol] → Manganese [periplasm]
   Genes: k141_189_70

182. Manganese (Mn+2) transport in via proton symport (periplasm) (MNt2pp)
   H+ [periplasm] + Manganese [periplasm] → H+ [cytosol] + Manganese [cytosol]
   Genes: k141_449_1 or k141_451_29

183. L-serine via sodium symport (periplasm) (SERt4pp)
   Sodium [periplasm] + L-Serine [periplasm] → Sodium [cytosol] + L-Serine [cytosol]
   Genes: k141_75_68

184. L-serine export via facilitated transport (SERtpp)
   L-Serine [cytosol] → L-Serine [periplasm]
   Genes: k141_213_10

185. Spermidine transport via ABC system (periplasm) (SPMDabcpp), EC 3.6.3.31
   ATP [cytosol] + H2O [cytosol] + Spermidine [periplasm] → ADP [cytosol] + H+ [cytosol] + Phosphate [cytosol] + Spermidine [cytosol]
   Genes: k141_479_69 or (k141_479_69 and k141_479_70 and k141_479_71)

186. Spermidine transport out via proton antiport (periplasm) (SPMDt3pp)
   H+ [periplasm] + Spermidine [cytosol] → H+ [cytosol] + Spermidine [periplasm]